KBase model GCF_000178955.2: Phenylalanine, tyrosine and tryptophan biosynthesis
Organism: Granulicella mallensis MP5ACTX8
18 reactions and 16 genes.
The model file names no subsystems; reactions are grouped by the subsystem or pathway that their identifiers have in BiGG, VMH, KEGG or MetaCyc, so a group may be only a fragment of its pathway.

reaction | equation | compartment | EC | gene rule | PMID
rxn01332_c0: Phosphoenolpyruvate:D-erythrose-4-phosphate C-(1-carboxyvinyl)transferase (phosphate hydrolysing, 2-carboxy-2-oxoethyl-forming) | H2O + Phosphoenolpyruvate + D-Erythrose4-phosphate → Phosphate + DAHP | cytosol | 2.5.1.54, 4.1.2.15 | ACIX8_RS00555 and ACIX8_RS22025 | -
rxn02212_c0: 2-Dehydro-3-deoxy-D-arabino-heptonate 7-phosphate phosphate-lyase (cyclyzing) | DAHP → Phosphate + 5-Dehydroquinate | cytosol | 4.2.3.4 | ACIX8_RS10070 | -
rxn02213_c0: 3-Dehydroquinate hydro-lyase | 5-Dehydroquinate → H2O + 3-Dehydroshikimate | cytosol | 4.2.1.10 | - | -
rxn01740_c0: Shikimate:NADP+ 3-oxidoreductase | NADPH + H+ + 3-Dehydroshikimate → NADP + Shikimate | cytosol | 1.1.1.25, 1.1.1.282 | - | -
rxn01739_c0: ATP:shikimate 3-phosphotransferase | ATP + Shikimate ⇌ ADP + H+ + 3-phosphoshikimate | cytosol | 2.7.1.71 | ACIX8_RS03200 | -
rxn02476_c0: Phosphoenolpyruvate:3-phosphoshikimate 5-O-(1-carboxyvinyl)-transferase | Phosphoenolpyruvate + 3-phosphoshikimate ⇌ Phosphate + 5-O--1-Carboxyvinyl-3-phosphoshikimate | cytosol | 2.5.1.19 | ACIX8_RS11950 | -
rxn01255_c0: 5-O-(1-Carboxyvinyl)-3-phosphoshikimate phosphate-lyase (chorismate-forming) | 5-O--1-Carboxyvinyl-3-phosphoshikimate → Phosphate + Chorismate | cytosol | 4.2.3.5 | ACIX8_RS10030 | -
rxn00727_c0: Chorismate pyruvate-lyase (amino-accepting) | L-Glutamine + Chorismate → Pyruvate + L-Glutamate + H+ + Anthranilate | cytosol | 4.1.3.27 | ACIX8_RS04030 and ACIX8_RS04015 | -
rxn00791_c0: N-(5-Phospho-D-ribosyl)anthranilate:pyrophosphate phosphoribosyl-transferase | Anthranilate + PRPP → PPi + H+ + N-5-phosphoribosyl-anthranilate | cytosol | 2.4.2.18 | ACIX8_RS03095 | -
rxn02508_c0: N-(5-Phospho-beta-D-ribosyl)anthranilate ketol-isomerase | N-5-phosphoribosyl-anthranilate ⇌ 1-(2-carboxyphenylamino)-1-deoxyribulose 5-phosphate | cytosol | 5.3.1.24 | ACIX8_RS22045 | -
rxn02507_c0: 1-(2-Carboxyphenylamino)-1-deoxy-D-ribulose-5-phosphate carboxy-lyase(cyclizing) | H+ + 1-(2-carboxyphenylamino)-1-deoxyribulose 5-phosphate → H2O + CO2 + Indoleglycerol phosphate | cytosol | 4.1.1.48 | ACIX8_RS22055 | -
rxn01682_c0: (1S,2R)-1-C-(indol-3-yl)glycerol 3-phosphate D-glyceraldehyde-3-phosphate-lyase | Indoleglycerol phosphate ⇌ Glyceraldehyde3-phosphate + indol | cytosol | 4.1.2.8, 4.2.1.20 | ACIX8_RS22040 and ACIX8_RS22035 | -
rxn00474_c0: L-serine hydro-lyase (adding indole; L-tryptophan-forming) | L-Serine + indol → H2O + L-Tryptophan | cytosol | 4.2.1.122, 4.2.1.20 | ACIX8_RS22040 and ACIX8_RS22035 | -
rxn01256_c0: Chorismate pyruvatemutase | Chorismate → Prephenate | cytosol | 5.4.99.5 | ACIX8_RS00535 | -
rxn01268_c0: Prephenate:NAD+ oxidoreductase(decarboxylating) | NAD + Prephenate → NADH + CO2 + p-hydroxyphenylpyruvate | cytosol | 1.3.1.12 | ACIX8_RS22010 | -
rxn01269_c0: Prephenate:NADP+ oxidoreductase(decarboxylating) | NADP + Prephenate → NADPH + CO2 + p-hydroxyphenylpyruvate | cytosol | 1.3.1.13 | ACIX8_RS22010 | -
rxn01000_c0: prephenate hydro-lyase (decarboxylating; phenylpyruvate-forming) | H+ + Prephenate → H2O + CO2 + Phenylpyruvate | cytosol | 4.2.1.51, 4.2.1.91 | ACIX8_RS03260 | -
rxn00726_c0: chorismate pyruvate-lyase (amino-accepting; anthranilate-forming) | NH3 + Chorismate → H2O + Pyruvate + H+ + Anthranilate | cytosol | 4.1.3.27 | ACIX8_RS04030 and ACIX8_RS04015 | -